GALACTOSE METABOLISM in Cricetulus griseus
Subsystem of Cricetulus griseus (cnapy-org/metabolic-pathway-maps), a genome-scale metabolic model of Cricetulus griseus. It holds 10 reactions and 17 genes.

- D-Galactose + H+ + NADPH <=> Galactitol + NADP+ in the cytosol. D-Galactose:NADP+ 1-oxidoreductase (EC 1.1.1.21), encoded by Akr1b1 or Akr1b8.
- ATP + D-Tagatose => ADP + H+ + D-Tagatose-1-phosphate in the cytosol. Ketohexokinase (D-tagatose), encoded by Khk.
- H2O + Lactose => D-Galactose + D-Glucose in the extracellular space. B-galactosidase, extracellular (EC 3.2.1.108, 3.2.1.23), encoded by Lct.
- H2O + Lactose => D-Galactose + D-Glucose in the lysosome. B-galactosidase,lysosomal (EC 3.2.1.108, 3.2.1.23), encoded by (Galns and Ctsa and Glb1 and Neu1) or (Ctsa and Glb1).
- H2O + Sucrose => D-Fructose + D-Glucose in the extracellular space. Sucrose hydrolyzing enxyme  extracellular (EC 2.4.1.10, 2.4.1.4, 2.4.1.9), encoded by Si.
- ATP + D-Galactose => ADP + Alpha-D-Galactose 1-phosphate + H+ in the cytosol. Galactokinase (EC 2.7.1.6), encoded by Galk1 or Galk2.
- Alpha-D-Galactose 1-phosphate + UDPglucose <=> D-Glucose 1-phosphate + UDPgalactose in the cytosol. UDPglucose--hexose-1-phosphate uridylyltransferase (EC 2.7.7.12), encoded by Galt.
- D-Glucose 1-phosphate + H+ + UTP <=> Diphosphate + UDPglucose in the cytosol. UTP-glucose-1-phosphate uridylyltransferase (irreversible) (EC 2.7.7.64, 2.7.7.9), encoded by Ugp2.
- UDPglucose <=> UDPgalactose in the cytosol. UDPglucose 4-epimerase (EC 5.1.3.2), encoded by LOC100759306.
- D-Glucose + UDPgalactose => H+ + Lactose + UDP in the golgi apparatus. UDPgalactose:D-glucose 4-beta-D-galactosyltransferase, Golgi apparatus (EC 2.4.1.22), encoded by (B4galt1 and Lalba) or (B4galt2 and Lalba).

Genes: Akr1b1, Akr1b8, Khk, Lct, Galns, Ctsa, Glb1, Neu1, Si, LOC100759306, Galk1, Galk2, Ugp2, B4galt1, Lalba, B4galt2, Galt